One subsystem of 1252_or_mb1_mdr_rdr_dp_mb2_lib_bz_fix (JorgeAEP/JorgeEspejel_MasterThesis), a genome-scale metabolic model of an organism or community that the file does not name: 5 reactions and 5 genes.
The model file names no subsystems; reactions are grouped by the subsystem or pathway that their identifiers have in BiGG, VMH, KEGG or MetaCyc, so a group may be only a fragment of its pathway.

1. Beta-glucosidase, EC 3.2.1.21, 3.2.1.74
   Cellobiose + H2O ⇌ 2 D-Glucose  (cytosol)
   Genes: JKJOLH_02770 or JKJOLH_03050
   KEGG R00306, R06104; MetaNetX MNXR96241

2. Glycogen phosphorylase  4 units
   Branching glycogen 4 units + 4 Phosphate → 4 D-Glucose 1-phosphate  (cytosol)
   Genes: JKJOLH_01902

3. Glycogen synthase  ADPGlc   4 units
   4 ADPglucose → 4 ADP + Glycogen 4 units linear glucan + 4 H+  (cytosol)

4. Glycogen phosphorylase  4 units
   Glycogen 4 units linear glucan + 4 Phosphate → 4 D-Glucose 1-phosphate  (cytosol)
   Genes: JKJOLH_01902

5. Alpha glucosidase, EC 3.2.1.20
   H2O + Maltose → 2 D-Glucose  (cytosol)
   Genes: JKJOLH_02525 or JKJOLH_03325
   KEGG R00028; MetaNetX MNXR101350

Subsystem: Starch and sucrose metabolism